One subsystem of GCA_003269275.1 (dienerlab/2026_strain_course), a genome-scale metabolic model of an organism or community that the file does not name: 6 reactions and 3 genes.

1. glutamine racemase, EC 5.1.1.10, 5.1.1.1
   L-Glutamine ⇌ D-Glutamine  (cytosol)
   Genes: QLTS01000002_1_200

2. serine racemase, EC 5.1.1.10, 5.1.1.1
   L-Serine ⇌ D-Serine  (cytosol)
   Genes: QLTS01000002_1_200

3. ornithine racemase, EC 5.1.1.10, 5.1.1.1
   Ornithine ⇌ D-Ornithine  (cytosol)
   Genes: QLTS01000002_1_200

4. 2-Amino-3-mercaptopropionic acid racemase, EC 5.1.1.10, 5.1.1.1
   L-Cysteine ⇌ D-Cysteine  (cytosol)
   Genes: QLTS01000002_1_200

5. L-2-Aminoadipate:2-oxoglutarate aminotransferase, EC 2.6.1.39
   2-Oxoglutarate + L-2-Aminoadipate ⇌ L-Glutamate + 2-Oxoadipate  (cytosol)
   Genes: QLTS01000001_1_240 or QLTS01000001_1_652

6. amino-acid racemase, EC 5.1.1.10, 5.1.1.1
   L-Amino acid ⇌ D-Amino acid  (cytosol)
   Genes: QLTS01000002_1_200

Subsystem: L-lysine degradation V